One subsystem of iMF217_v2 (mfondi/CDKL5_recombinant_production), a genome-scale metabolic model of an organism or community that the file does not name: 10 reactions and 18 genes.
The model file names no subsystems; reactions are grouped by the subsystem or pathway that their identifiers have in BiGG, VMH, KEGG or MetaCyc, so a group may be only a fragment of its pathway.

- H2O + R-S-Cysteinylglycine <-> Glycine + R-S-Alanine in the cytosol. 4-amino-2-methyl-5-phosphomethylpyrimidine synthetase (EC 3.4.11.1, 3.4.11.2, 3.4.11.23), encoded by PSHA_RS11765.
- ATP + Glycine + gamma-Glutamylcysteine -> ADP + Phosphate + GSH + H+ in the cytosol. gamma-L-Glutamyl-L-cysteine:glycine ligase (ADP-forming) (EC 6.3.2.3), encoded by PSHA_RS12795. KEGG_RID:R00497
- ATP + GSH + Spermidine -> ADP + Phosphate + H+ + Glutathionylspermidine in the cytosol. gamma-L-Glutamyl-L-cysteinyl-glycine:spermidine ligase (ADP-forming) (EC 6.3.1.8, 6.3.1.9), encoded by PSHA_RS12100. KEGG_RID:R01917
PROTEIN_CLASS:6.3.1.9
- H2O + Glutathionylspermidine <-> GSH + Spermidine in the cytosol. gamma-L-Glutamyl-L-cysteinyl-glycine:spermidine amidase (EC 3.5.1.-, 3.5.1.78), encoded by PSHA_RS12100. KEGG_RID:R01918
PROTEIN_CLASS:3.5.1.78
- H2O2 + 2 GSH <-> 2 H2O + Oxidized glutathione in the cytosol. Glutathione:hydrogen-peroxide oxidoreductase (EC 1.11.1.9), encoded by PSHA_RS06175 or PSHA_RS12245. KEGG_RID:R00274
PROTEIN_CLASS:1.11.1.9
- NADPH + H+ + Oxidized glutathione -> NADP + 2 GSH in the cytosol. glutathione:NADP+ oxidoreductase (EC 1.6.4.2, 1.8.1.7), encoded by PSHA_RS01785. KEGG_RID:R00115
PROTEIN_CLASS:1.8.1.7
- H2O + GSH <-> L-Glutamate + Cys-Gly in the cytosol. glutathione hydralase (periplasmic) (EC 2.3.2.2, 3.4.19.13), encoded by PSHA_RS07690. KEGG_RID:R00494
PROTEIN_CLASS:2.3.2.2
- ATP + L-Glutamate + L-Cysteine -> ADP + Phosphate + H+ + gamma-Glutamylcysteine in the cytosol. L-Glutamate:L-cysteine gamma-ligase (ADP-forming) (EC 6.3.2.2), encoded by PSHA_RS15385 or PSHA_RS04575. KEGG_RID:R00894
- H2O + Cys-Gly <-> Glycine + L-Cysteine in the cytosol. membrane alanyl aminopeptidase (EC 3.4.11.1, 3.4.11.2, 3.4.11.23), encoded by PSHA_RS02985 or PSHA_RS16300 or (PSHA_RS05670 and PSHA_RS07310) or (PSHA_RS10065 and PSHA_RS11940) or PSHA_RS08210 or PSHA_RS12270. KEGG_RID:R00899
PROTEIN_CLASS:3.4.11.2
- S-Adenosylmethioninamine + Cadaverine <-> H+ + 5-Methylthioadenosine + Aminopropylcadaverine in the cytosol. S-adenosylmethioninamine:cadaverine 3-aminopropyltransferase (EC 2.5.1.16), encoded by PSHA_RS13965.

Subsystem: Glutathione metabolism